Lactobacillus fabifermentans DSM 21115 (Tjmoutinho/Lactobacillus): Galactose metabolism
Organism: Lactiplantibacillus fabifermentans DSM 21115
15 reactions and 17 genes.
The model file names no subsystems; reactions are grouped by the subsystem or pathway that their identifiers have in BiGG, VMH, KEGG or MetaCyc, so a group may be only a fragment of its pathway.

1. UDPglucose 4-epimerase (rxn00214_c), EC 5.1.3.2
   UDP-glucose <-> UDP-galactose  (cytosol)
   Genes: 1578_._21_._peg_._1045 or 1578_._21_._peg_._2792 or 1578_._21_._peg_._3011

2. UDP-D-galactopyranose furanomutase (rxn00358_c), EC 5.4.99.9
   UDP-galactose <-> UDP-D-galacto-1,4-furanose  (cytosol)
   Genes: 1578_._21_._peg_._520

3. UTP:alpha-D-galactose-1-phosphate uridylyltransferase (rxn00355_c), EC 2.7.7.10
   UTP + D-Galactose 1-phosphate <-> PPi + UDP-galactose  (cytosol)
   Genes: 1578_._21_._peg_._2314 or 1578_._21_._peg_._3012

4. D-Galactose 6-phosphate ketol-isomerase (rxn02318_c), EC 5.3.1.26
   6-Phospho-D-galactose <-> D-Tagatose 6-phosphate  (cytosol)
   Genes: 1578_._21_._peg_._2438

5. UTP:D-Tagatose 6-phosphate 1-phosphotransferase (rxn02316_c), EC 2.7.1.11
   UTP + D-Tagatose 6-phosphate <-> UDP + H+ + D-Tagatose 1,6-biphosphate  (cytosol)
   Genes: 1578_._21_._peg_._2834 or 1578_._21_._peg_._929

6. CTP:D-Tagatose 6-phosphate 1-phosphotransferase (rxn02315_c), EC 2.7.1.11
   CTP + D-Tagatose 6-phosphate <-> H+ + CDP + D-Tagatose 1,6-biphosphate  (cytosol)
   Genes: 1578_._21_._peg_._2834 or 1578_._21_._peg_._929

7. ATP:D-tagatose-6-phosphate 1-phosphotransferase (rxn02314_c), EC 2.7.1.11, 2.7.1.144, 2.7.1.56
   ATP + D-Tagatose 6-phosphate <-> ADP + H+ + D-Tagatose 1,6-biphosphate  (cytosol)
   Genes: 1578_._21_._peg_._1106 or 1578_._21_._peg_._1636 or (1578_._21_._peg_._2834 or 1578_._21_._peg_._929) or 1578_._21_._peg_._3010

8. ITP:D-Tagatose 6-phosphate 1-phosphotransferase (rxn02317_c), EC 2.7.1.11
   ITP + D-Tagatose 6-phosphate <-> H+ + IDP + D-Tagatose 1,6-biphosphate  (cytosol)
   Genes: 1578_._21_._peg_._2834 or 1578_._21_._peg_._929

9. a-galactosidase (stachyose) (rxn02596_c), EC 3.2.1.22
   H2O + Stachyose -> Galactose + Melitose  (cytosol)
   Genes: 1578_._21_._peg_._2169

10. melibiose galactohydrolase (rxn00817_c), EC 3.2.1.22
   H2O + Melibiose <-> D-Glucose + Galactose  (cytosol)
   Genes: 1578_._21_._peg_._2169

11. ATP:D-galactose 1-phosphotransferase (rxn00808_c), EC 2.7.1.6
   ATP + Galactose <-> ADP + H+ + D-Galactose 1-phosphate  (cytosol)
   Genes: 1578_._21_._peg_._3010

12. Raffinose galactohydrolase (rxn00818_c), EC 3.2.1.22
   H2O + Melitose -> Sucrose + Galactose  (cytosol)
   Genes: 1578_._21_._peg_._2169

13. sucrose glucohydrolase (rxn00575_c), EC 3.2.1.10, 3.2.1.20, 3.2.1.48
   H2O + Sucrose -> D-Glucose + D-Fructose  (cytosol)
   Genes: (1578_._21_._peg_._1398 or 1578_._21_._peg_._2358) or 1578_._21_._peg_._2191

14. 2-dehydro-3-deoxy-D-galactonate-6-phosphate D-glyceraldehyde-3-phosphate-lyase (pyruvate-forming) (rxn00783_c), EC 4.1.2.21, 4.1.2.55
   2-Dehydro-3-deoxy-D-galactonate 6-phosphate <-> Pyruvate + Glyceraldehyde3-phosphate  (cytosol)
   Genes: 1578_._21_._peg_._298

15. rxn03838 (rxn03838_c), EC 3.2.1.22
   H2O + Manninotriose -> Galactose + Melibiose  (cytosol)
   Genes: 1578_._21_._peg_._2169